A KEGG organism pathway
Organism: Brachyspira pilosicoli B2904 (Prokaryotes > Bacteria > Spirochaetota > Brachyspira)
Projected from a reference pathway through KEGG orthologs, so not all of it need apply to this organism.

[Genes]
- fliE (B2904_orf2602): putative flagellar hook basal body protein FliE [K02408]
- fliF (B2904_orf1753): flagellar M-ring protein FliF [K02409]
- fliG (B2904_orf1752): flagellar switch complex protein FliG [K02410]
- fliH (B2904_orf1751): flagellar assembly protein FliH [K02411]
- fliI (B2904_orf1750): flagellar biosynthesis/type III secretory pathway ATPase FliI [K02412; EC 7.4.2.8]
- fliJ (B2904_orf1749): flagellar export protein FliJ [K02413]
- fliK (B2904_orf2126): flagellar hook-length control protein FliK [K02414]
- fliL (B2904_orf2327): endoflagellar basal body-associated protein [K02415]
- fliM (B2904_orf2328): flagellar motor switch protein FliM [K02416]
- fliN (B2904_orf2329): flagellar motor switch protein FliN [K02417]
- B2904_orf647: hypothetical protein [K02418]
- fliP (B2904_orf1105): flagellar biosynthetic protein FliP [K02419]
- fliQ (B2904_orf1106): flagellar biosynthetic protein FliQ [K02420]
- fliR (B2904_orf1107): flagellar biosynthetic protein FliR [K02421]
- B2904_orf1109: type III secretion FHIPEP protein [K02400]
- flhB (B2904_orf1108): flagellar biosynthetic protein FlhB [K02401]
- flgB (B2904_orf2600): flagellar basal body rod protein FlgB [K02387]
- flgC (B2904_orf2601): flagellar basal body rod protein FlgC [K02388]
- flgD (B2904_orf2127): flagellar hook capping protein FlgD [K02389]
- flgE (B2904_orf2147): flagellar hook protein FlgE [K02390]
- B2904_orf56: flagellar hook-basal body complex protein FlhO [K02391]
- flgG (B2904_orf1845): flagellar basal-body rod protein FlgG [K02392]
- B2904_orf473: peptidoglycan hydrolase FlgJ [K02395]
- flgK (B2904_orf128): flagellar hook associated protein FlgK [K02396]
- B2904_orf1334: flagellar hook-associated protein FlgL [K02397]
- flaB2 (B2904_orf1513): flagellar protein FlaB0 [K02406]
- B2904_orf2581: flagellin domain protein [K02406]
- B2904_orf2664: periplasmic flagellar filament protein FlaB1 [K02406]
- fliD (B2904_orf1315): flagellar hook-associated protein FliD [K02407]
- fliS (B2904_orf403): putative flagellar protein FliS [K02422]
- motA (B2904_orf2149): flagellar Motor Protein MotA [K02556]
- motB (B2904_orf2150): flagellar motor protein MotB [K02557]
- B2904_orf3: anti-sigma-28 factor FlgM family protein [K02398]
- B2904_orf1157: RNA polymerase, sigma 70 subunit, RpoD subfamily [K03086]
- B2904_orf1789: RNA polymerase sigma-70 factor RpoD [K03086]
- rpoD (B2904_orf730): DNA directed RNA polymerase sigma subunit [K03086]
- B2904_orf2369: RNA polymerase sigma 54 subunit RpoN [K03092]
- fliA (B2904_orf1114): RNA polymerase sigma factor [K02405]

This pathway is Flagellar assembly - Brachyspira pilosicoli B2904.
KEGG pathway bpj02040
Class: Cellular Processes > Cell motility
